Xylene degradation in Desulfitobacterium dehalogenans (strain ATCC 51507 / DSM 9161 / JW/IU-DC1)
Subsystem of Path2Models BMID000000142715, a genome-scale metabolic model of Desulfitobacterium dehalogenans (strain ATCC 51507 / DSM 9161 / JW/IU-DC1). It holds 1 reaction and 2 genes.
The model assigns no subsystems; reactions are grouped by the KEGG pathway of their KEGG reaction, so a group may be only a fragment of its pathway. Arrows are two-way because the pipeline did not curate directions.

- 2-Hydroxy-5-methyl-cis,cis-muconate <-> 5-methyl-2-oxo-3-hexene-1,6-dioate in the intracellular. 2-Hydroxy-5-methyl-cis,cis-muconate 2-Oxo-5-methyl-cis-muconate isomerase (EC 5.3.2.-), encoded by Desde_1267 or Desde_1723.